116085.174 (emmamglass/ProbioticsAndWomensHealth): Fructose and mannose metabolism
Organism: Pseudocoprococcus catus
10 reactions and 15 genes.
The model file names no subsystems; reactions are grouped by the subsystem or pathway that their identifiers have in BiGG, VMH, KEGG or MetaCyc, so a group may be only a fragment of its pathway.
Gene identifiers with a prefix, such as cct:CC1_14580, appear to be sequence matches in KEGG and can belong to other species.

reaction | equation | compartment | EC | gene rule | PMID
rxn02313_c: rxn02313 | L-Sorbose 1P + NADPH + H+ <-> D-mannitol-1-phosphate + NADP | cytosol | 1.1.1.- | cct:CC1_14580 | -
rxn08113_c: D-Allose-6-Phosphate Aldose-Ketose-Isomerase | D-Allose 6-phosphate <-> Allulose 6-phosphate | cytosol | 5.3.1.- | cct:CC1_07340 | -
rxn33633_c: Mannose-1-Phosphate Guanylyltransferase | D-Mannose1-phosphate + GTP -> PPi + GDP-mannose | cytosol | 2.7.7.13 | rum:CK1_06230 or ful:C4N20_04100 | -
rxn06224_c: Protein-N(pai)-phosphohistidine:sugar N(pai)-phosphotransferase | D-Mannitol + Protein N-pros-phosphohistidine <-> 1-O-phosphonato-D-mannitol + Protein histidine | cytosol | 2.7.1.69 | dat:HRM2_08670 or absi:A9CBEGH2_07370 | -
rxn06348_c: Protein-N(pai)-phosphohistidine:sugar N(pai)-phosphotransferase | Protein N-pros-phosphohistidine + D-Fructose <-> Protein histidine + D-fructose-1-phosphate | cytosol | 2.7.1.69 | cct:CC1_13350 | -
rxn38459_c: D-Fructose 1-phosphate D-glyceraldehyde-3-phosphate-lyase | D-fructose-1-phosphate <-> Glycerone-phosphate + D-Glyceraldehyde | cytosol | 4.1.2.13 | cct:CC1_13320 or cct:CC1_12700 | -
rxn30019_c: Fructose-1-Phosphate Kinase | ATP + D-fructose-1-phosphate <-> ADP + H+ + D-fructose-1,6-bisphosphate | cytosol | 2.7.1.56 | cct:CC1_13340 | -
rxn15088_c: beta-D-Fructan fructohydrolase | Levan + H2O <-> D-Fructose | cytosol | 3.2.1.80 | fro:AALO17_21710 | -
rxn32658_c: ATP:D-fructose 6-phosphotransferase | ATP + D-Fructose <-> ADP + H+ + 6-O-phosphonato-beta-D-fructofuranose | cytosol | 2.7.1.1, 2.7.1.4 | cthm:CFE_0367 | -
rxn15298_c: Diphosphate:Beta-D-Fructose-6-Phosphate 1-Phosphotransferase | PPi + 6-O-phosphonato-beta-D-fructofuranose <-> 1,6-di-O-phosphonato-beta-D-fructofuranose + Phosphate + H+ | cytosol | 2.7.1.90 | rix:RO1_04120 or cct:CC1_28650 or cct:CC1_13210 | -